De Novo Triacylglycerol Biosynthesis TG(18:3(9Z,12Z,15Z)/22:0/22:1(13Z)) (SMP0075967, PW076983)

Organism: Bos taurus
Category: Metabolic

Description
A triglyceride (TG, triacylglycerol, TAG, or triacylglyceride) is an ester derived from glycerol and three fatty acids. Triglycerides are the main constituents of body fat in humans and other animals, as well as vegetable fat. They are also present in the blood to enable the bidirectional transference of adipose fat and blood glucose from the liver, and are a major component of human skin oils (Wikipedia). De novo biosynthesis of triglycerides is also known as the phosphatidic acid pathway, and it is mainly associated with the liver and adipose tissue. All membrane-localized enzymes are coloured dark green in the image. First, dihydroxyacetone phosphate (or glycerone phosphate) from glycolysis is used by the cytosolic enzyme glycerol-3-phosphate dehydrogenase [NAD(+)] to synthesize sn-glycerol 3-phosphate. Second, the mitochondrial outer membrane enzyme glycerol-3-phosphate acyltransferase esterifies an acyl-group to the sn-1 position of sn-glycerol 3-phosphate to form 1-acyl-sn-glycerol 3-phosphate (lysophosphatidic acid or LPA). The next three steps are localized to the endoplasmic reticulum membrane. The enzyme 1-acyl-sn-glycerol-3-phosphate acyltransferase converts LPA into phosphatidic acid (1,2-diacyl-sn-glycerol 3-phosphate) by esterifying an acyl-group to the sn-2 position of the glycerol backbone. Next, magnesium-dependent phosphatidate phosphatase catalyzes the conversion of phosphatidic acid into diacylglycerol. Last, the enzyme diacylglycerol O-acyltransferase synthesizes triacylglycerol from diacylglycerol and a fatty acyl-CoA.

Steps
1. NADH + Dihydroxyacetone phosphate + Hydrogen Ion => NAD + Glycerol 3-phosphate; catalyst: Glycerol-3-phosphate dehydrogenase [NAD(+)], cytoplasmic (GPD1)
2. alpha-Linolenoyl-CoA + Glycerol 3-phosphate => Coenzyme A + LPA(18:3(9Z,12Z,15Z)/0:0); catalyst: Dihydroxyacetone phosphate acyltransferase (GNPAT)
3. Transport: LPA(18:3(9Z,12Z,15Z)/0:0) [Mitochondrial Outer Membrane] => LPA(18:3(9Z,12Z,15Z)/0:0) [Endoplasmic Reticulum Membrane]
4. Docosanoyl-CoA + LPA(18:3(9Z,12Z,15Z)/0:0) => Coenzyme A + PA(18:3(9Z,12Z,15Z)/22:0); catalyst: 1-acyl-sn-glycerol-3-phosphate acyltransferase alpha (AGPAT1)
5. Water + PA(18:3(9Z,12Z,15Z)/22:0) => DG(18:3(9Z,12Z,15Z)/22:0/0:0) + Phosphate; catalyst: Lipin 1 (LPIN1)
6. DG(18:3(9Z,12Z,15Z)/22:0/0:0) + Erucoyl-CoA => Coenzyme A + TG(18:3(9Z,12Z,15Z)/22:0/22:1(13Z)); catalyst: Diacylglycerol O-acyltransferase 1 (DGAT1)

Linked pathways
Glycolysis via Dihydroxyacetone phosphate

Proteins
Glycerol-3-phosphate dehydrogenase [NAD(+)], cytoplasmic (GPD1, Q5EA88); Dihydroxyacetone phosphate acyltransferase (GNPAT, A4IF87); Lipin 1 (LPIN1, E1BPE8); Diacylglycerol O-acyltransferase 1 (DGAT1, Q8MK44); 1-acyl-sn-glycerol-3-phosphate acyltransferase alpha (AGPAT1, Q95JH2)

Metabolites
Coenzyme A; DG(18:3(9Z,12Z,15Z)/22:0/0:0); Dihydroxyacetone phosphate; Docosanoyl-CoA; Erucoyl-CoA; Glycerol 3-phosphate; Hydrogen Ion; LPA(18:3(9Z,12Z,15Z)/0:0); NAD; NADH; PA(18:3(9Z,12Z,15Z)/22:0); Phosphate; TG(18:3(9Z,12Z,15Z)/22:0/22:1(13Z)); Water; alpha-Linolenoyl-CoA